ecHuman-GEM-isozyme (HanhanXioyoge/ECOMAP): Reactions with no subsystem (part 3 of 94)
Organism: Homo sapiens
22044 reactions and 1890 genes.

399. MAR00036
   (11R)-HPETE [cytosol] + (13E)-11alpha-hydroxy-9,15-dioxoprost-13-enoate [cytosol] + (13E)-tetranor-16-carboxy-LTE4 [peroxisome] + (18R)-hydroxy-(5Z,8Z,11Z,14Z,16E)-eicosapentaenoic acid [cytosol] + 10,11-dihydro-12R-hydroxy-LTC4 [cytosol] + 10,11-dihydro-12R-hydroxy-LTC4 [mitochondria] + 10,11-dihydro-12R-hydroxy-LTC4 [peroxisome] + 10-HETE [cytosol] + 10-HETE [endoplasmic reticulum] + 10-hydroxy-octadec-(12Z)-enoate-9-beta-D-glucuronide [cytosol] + 10-hydroxy-octadec-(12Z)-enoate-9-beta-D-glucuronide [endoplasmic reticulum] + 11,12,15-THETA [cytosol] + 11,12-DHET [cytosol] + 11,12-dihydroxy-(5E,7E,9E,14Z)-eicosatetraenoate [cytosol] + 11,14,15-THETA [cytosol] + 11,15-cyclo-8,12,14-trihydroxy-(5Z,9E)-eicosadienoic acid [cytosol] + 11beta-hydroxyandrost-4-ene-3,17-dione [cytosol] + 11beta-hydroxyandrost-4-ene-3,17-dione [mitochondria] + 11beta-hydroxyandrost-4-ene-3,17-dione [endoplasmic reticulum] + 11-dehydro-thromboxane B2 [cytosol] + 11-HETE [cytosol] + 11-HpODE [cytosol] + 11-trans-LTE4 [cytosol] + 12(R)-HPETE [cytosol] + 12(S)-HHT [cytosol] + 12,20-diHETE [cytosol] + 12,20-diHETE [endoplasmic reticulum] + 12,20-dioxo-LTB4 [cytosol] + 12-epi-LTB4 [cytosol] + 12-hetre [cytosol] + 12-hydroperoxyeicosatetraenoate-glyceryl-ester [cytosol] + 12-hydroxy-13-O-D-glucuronoside-octadec-(9Z)-enoate [cytosol] + 12-hydroxy-13-O-D-glucuronoside-octadec-(9Z)-enoate [endoplasmic reticulum] + 12-hydroxy-arachidonate [endoplasmic reticulum] + 12-O-D-glucuronoside-13-hydroxyoctadec-(9Z)-enoate [cytosol] + 12-O-D-glucuronoside-13-hydroxyoctadec-(9Z)-enoate [endoplasmic reticulum] + 12-oxo-10,11-dihydro-20-COOH-LTB4 [cytosol] + 12-oxo-10,11-dihydro-20-COOH-LTB4 [endoplasmic reticulum] + 12-oxo-c-LTB3 [endoplasmic reticulum] + 12-oxoETE [cytosol] + 13(S)-HODE [cytosol] + 13,14-dihydro-15-keto-PGD2 [cytosol] + 13,14-dihydro-lipoxin A4 [cytosol] + 13-cis-retinoyl-beta-D-glucuronide [endoplasmic reticulum] + 13-HETE [cytosol] + 14,15-DHET [cytosol] + 14,15-EET [endoplasmic reticulum] + 15(S)-HEPE [cytosol] + 15(S)-HETrE [cytosol] + 15-deoxy-delta-12,14-PGD2 [cytosol] + 15-deoxy-delta-12,14-PGJ2 [cytosol] + 15-deoxy-PGD2 [cytosol] + 15-epi-lipoxin A4 [cytosol] + 15-epi-lipoxin A4 [endoplasmic reticulum] + 15-epi-lipoxin A4 [peroxisome] + 15-epi-lipoxin A5 [cytosol] + 15-epi-lipoxin A5 [endoplasmic reticulum] + 15-epi-lipoxin A5 [peroxisome] + 15-epi-lipoxin B4 [cytosol] + 15-epi-lipoxin B4 [endoplasmic reticulum] + 15-epi-lipoxin B4 [peroxisome] + 15-epi-lipoxin B5 [cytosol] + 15-epi-lipoxin B5 [endoplasmic reticulum] + 15-epi-lipoxin B5 [peroxisome] + 15-keto-prostaglandin F2alpha [cytosol] + 15-oxo-prostaglandin E2-glyceryl ester [cytosol] + 16(R)-HETE [cytosol] + 16,18-oxo-18-CoA-dinor-LTE4 [peroxisome] + 17-HETE [cytosol] + 18-COOH-LTB4 [mitochondria] + 18-COOH-LTE4 [peroxisome] + 18-HETE [cytosol] + 18-hydroxy-arachidonate [endoplasmic reticulum] + 19(S)-HETE [cytosol] + 20-hydroxy-5S-HETE [cytosol] + 20-hydroxy-LTB5 [cytosol] + 20-hydroxy-LTB5 [endoplasmic reticulum] + 20-OH-hepoxilin A3 [cytosol] + 20-OH-hepoxilin A3 [endoplasmic reticulum] + 20-trihydroxy-LTB4 [cytosol] + 3(S),10(R)-OH-octadeca-6-trans-4,12-cis-trienoate [mitochondria] + 3(S),10(R)-OH-octadeca-6-trans-4,12-cis-trienoate [peroxisome] + 5(S),6(S)-epoxy-15(R)-HEPE [nucleus] + 5(S)-HEPE [peroxisome] + 5(S)-HpEPE [nucleus] + 5,12,18R-TriHEPE [cytosol] + 5,12,20-TriHETE [cytosol] + 5,12-dihydroxy-(6E)-LTB5 [cytosol] + 5,15-DiHETE [cytosol] + 5,6-DHET [cytosol] + 5,6-EET [endoplasmic reticulum] + 5,6-epoxy-(8Z)-tetradecenoic acid [cytosol] + 5-oxo-12(R)-hydroxy-eicosa-(8E,10E,14Z)-trienoyl-CoA [cytosol] + 5-oxo-12(R)-hydroxy-eicosa-(8E,10E,14Z)-trienoyl-CoA [endoplasmic reticulum] + 5-oxo-12(S)-hydroxy-eicosa-(8E,10E,14Z)-trienoyl-CoA [cytosol] + 5-oxo-12(S)-hydroxy-eicosa-(8E,10E,14Z)-trienoyl-CoA [endoplasmic reticulum] + 6,7-dihydro-12-epi-LTB4 [cytosol] + 6,7-dihydro-12-epi-LTB4 [mitochondria] + 6,7-dihydro-12-epi-LTB4 [peroxisome] + 6,7-dihydro-LTB4 [cytosol] + 6,7-dihydro-LTB4 [mitochondria] + 6,7-dihydro-LTB4 [endoplasmic reticulum] + 6,7-dihydro-LTB4 [peroxisome] + 6-oxo-prostaglandin E1 [cytosol] + 6-oxo-prostaglandin F1alpha [endoplasmic reticulum] + 6-trans-12-epi-LTB4 [cytosol] + 6-trans-12-epi-LTB4 [mitochondria] + 6-trans-12-epi-LTB4 [peroxisome] + 6-trans-LTB4 [cytosol] + 6-trans-LTB4 [mitochondria] + 6-trans-LTB4 [peroxisome] + 7-HETE [cytosol] + 8(S)-HETE [cytosol] + 8,9-DHET [cytosol] + 8,9-EET [endoplasmic reticulum] + 8,9-epoxy-(5Z)-tetradecenoic acid [cytosol] + 8-HETE [cytosol] + 9-HETE [cytosol] + hepoxilin A3-c [cytosol] + hepoxilin A3-c [peroxisome] + leukotriene D5 [cytosol] + lipoxin A4 [nucleus] + lipoxin A4 [endoplasmic reticulum] + lipoxin A4 [peroxisome] + lipoxin B4 [endoplasmic reticulum] + lipoxin B4 [peroxisome] + malonic-dialdehyde [cytosol] + N-acetyl-LTE4 [cytosol] + N-acetyl-LTE4 [nucleus] + omega-carboxy-trinor-LTB4 [mitochondria] + omega-carboxy-trinor-LTB4 [peroxisome] + prostaglandin E2 [endoplasmic reticulum] + prostaglandin E3 [nucleus] + prostaglandin H1 [endoplasmic reticulum] + prostaglandin J2 [endoplasmic reticulum] + prostaglandin-PGB2-glyceryl ester [cytosol] + prostaglandin-PGE2-1-glyceryl ester [cytosol] + prostaglandin-PGE2-3-glyceryl ester [cytosol] + S-(11-hydroxy-9-deoxy-delta12-PGD2)-glutathione [cytosol] + S-(11-OH-9-deoxy-delta9,12-PGD2)-glutathione [cytosol] + S-(PGA1)-glutathione [cytosol] + S-(PGA2)-glutathione [cytosol] + S-(PGJ2)-glutathione [cytosol] + trioxilin A3 [cytosol] + trioxilin A3 [endoplasmic reticulum] + trioxilin A3 [peroxisome] + trioxilin B3 [cytosol] -> arachidonate derivatives [extracellular]

400. MAR01342, EC 3.1.-.-
   H2O + prostaglandin-PGE2-1-glyceryl ester -> glycerol + H+ + prostaglandin E2  (cytosol)

401. (reversible), EC 3.1.-.-
   glycerol + H+ + prostaglandin E2 -> H2O + prostaglandin-PGE2-3-glyceryl ester  (cytosol)

402. MAR01343, EC 3.1.-.-
   H2O + prostaglandin-PGE2-3-glyceryl ester -> glycerol + H+ + prostaglandin E2  (cytosol)

403. (reversible), EC 3.5.1.99
   arachidonate + glycerol + H+ -> 2-arachidonoylglycerol + H2O  (cytosol)
   Genes: FAAH

404. MAR01347, EC 3.5.1.99
   2-arachidonoylglycerol + H2O -> arachidonate + glycerol + H+  (cytosol)
   Genes: FAAH

405. Arachidonate:CoA ligase (AMP-forming) (reversible), EC 6.2.1.3
   arachidonate + ATP + CoA -> AMP + arachidonyl-CoA + PPi  (cytosol)
   Genes: ACSL4

406. Arachidonate:CoA ligase (AMP-forming), EC 6.2.1.3
   AMP + arachidonyl-CoA + PPi -> arachidonate + ATP + CoA  (cytosol)
   Genes: ACSL4

407. Arachidonate:CoA ligase (AMP-forming) (reversible), EC 6.2.1.3
   arachidonate + ATP + CoA -> AMP + arachidonyl-CoA + PPi  (cytosol)
   Genes: ACSBG1

408. Arachidonate:CoA ligase (AMP-forming), EC 6.2.1.3
   AMP + arachidonyl-CoA + PPi -> arachidonate + ATP + CoA  (cytosol)
   Genes: ACSBG1

409. Arachidonate:CoA ligase (AMP-forming) (reversible), EC 6.2.1.3
   arachidonate + ATP + CoA -> AMP + arachidonyl-CoA + PPi  (cytosol)
   Genes: ACSL3

410. Arachidonate:CoA ligase (AMP-forming), EC 6.2.1.3
   AMP + arachidonyl-CoA + PPi -> arachidonate + ATP + CoA  (cytosol)
   Genes: ACSL3

411. Arachidonate:CoA ligase (AMP-forming) (reversible), EC 6.2.1.3
   arachidonate + ATP + CoA -> AMP + arachidonyl-CoA + PPi  (cytosol)
   Genes: ACSBG2

412. Arachidonate:CoA ligase (AMP-forming), EC 6.2.1.3
   AMP + arachidonyl-CoA + PPi -> arachidonate + ATP + CoA  (cytosol)
   Genes: ACSBG2

413. Arachidonate:CoA ligase (AMP-forming) (reversible), EC 6.2.1.3
   arachidonate + ATP + CoA -> AMP + arachidonyl-CoA + PPi  (cytosol)
   Genes: SLC27A2

414. Arachidonate:CoA ligase (AMP-forming), EC 6.2.1.3
   AMP + arachidonyl-CoA + PPi -> arachidonate + ATP + CoA  (cytosol)
   Genes: SLC27A2

415. Arachidonate:CoA ligase (AMP-forming) (reversible), EC 6.2.1.3
   arachidonate + ATP + CoA -> AMP + arachidonyl-CoA + PPi  (cytosol)
   Genes: ACSL1

416. Arachidonate:CoA ligase (AMP-forming), EC 6.2.1.3
   AMP + arachidonyl-CoA + PPi -> arachidonate + ATP + CoA  (cytosol)
   Genes: ACSL1

417. Arachidonate:CoA ligase (AMP-forming) (reversible), EC 6.2.1.3
   arachidonate + ATP + CoA -> AMP + arachidonyl-CoA + PPi  (cytosol)
   Genes: ACSL6

418. Arachidonate:CoA ligase (AMP-forming), EC 6.2.1.3
   AMP + arachidonyl-CoA + PPi -> arachidonate + ATP + CoA  (cytosol)
   Genes: ACSL6

419. Arachidonate:CoA ligase (AMP-forming) (reversible), EC 6.2.1.3
   arachidonate + ATP + CoA -> AMP + arachidonyl-CoA + PPi  (cytosol)
   Genes: ACSL5

420. Arachidonate:CoA ligase (AMP-forming), EC 6.2.1.3
   AMP + arachidonyl-CoA + PPi -> arachidonate + ATP + CoA  (cytosol)
   Genes: ACSL5

421. MAR00931_EXP_1, EC 1.14.14.1
   arachidonate + H+ + NADPH + O2 -> 7-HETE + H2O + NADP+  (cytosol)
   Genes: CYP3A43

422. MAR00931_EXP_10, EC 1.14.14.1
   arachidonate + H+ + NADPH + O2 -> 7-HETE + H2O + NADP+  (cytosol)
   Genes: CYP2C8

423. MAR00931_EXP_11, EC 1.14.14.1
   arachidonate + H+ + NADPH + O2 -> 7-HETE + H2O + NADP+  (cytosol)
   Genes: CYP1A1

424. MAR00931_EXP_12, EC 1.14.14.1
   arachidonate + H+ + NADPH + O2 -> 7-HETE + H2O + NADP+  (cytosol)
   Genes: CYP1A2

425. MAR00931_EXP_13, EC 1.14.14.1
   arachidonate + H+ + NADPH + O2 -> 7-HETE + H2O + NADP+  (cytosol)
   Genes: CYP4B1

426. MAR00931_EXP_14, EC 1.14.14.1
   arachidonate + H+ + NADPH + O2 -> 7-HETE + H2O + NADP+  (cytosol)
   Genes: CYP2U1

427. MAR00931_EXP_15, EC 1.14.14.1
   arachidonate + H+ + NADPH + O2 -> 7-HETE + H2O + NADP+  (cytosol)
   Genes: CYP3A4

428. MAR00931_EXP_16, EC 1.14.14.1
   arachidonate + H+ + NADPH + O2 -> 7-HETE + H2O + NADP+  (cytosol)
   Genes: CYP3A7

429. MAR00931_EXP_17, EC 1.14.14.1
   arachidonate + H+ + NADPH + O2 -> 7-HETE + H2O + NADP+  (cytosol)
   Genes: CYP2C19

430. MAR00931_EXP_18, EC 1.14.14.1
   arachidonate + H+ + NADPH + O2 -> 7-HETE + H2O + NADP+  (cytosol)
   Genes: CYP2S1

431. MAR00931_EXP_19, EC 1.14.14.1
   arachidonate + H+ + NADPH + O2 -> 7-HETE + H2O + NADP+  (cytosol)
   Genes: CYP4F11

432. MAR00931_EXP_2, EC 1.14.14.1
   arachidonate + H+ + NADPH + O2 -> 7-HETE + H2O + NADP+  (cytosol)
   Genes: CYP2D6

433. MAR00931_EXP_20, EC 1.14.14.1
   arachidonate + H+ + NADPH + O2 -> 7-HETE + H2O + NADP+  (cytosol)
   Genes: CYP4Z1

434. MAR00931_EXP_21, EC 1.14.14.1
   arachidonate + H+ + NADPH + O2 -> 7-HETE + H2O + NADP+  (cytosol)
   Genes: CYP4F12

435. MAR00931_EXP_22, EC 1.14.14.1
   arachidonate + H+ + NADPH + O2 -> 7-HETE + H2O + NADP+  (cytosol)
   Genes: CYP4X1

436. MAR00931_EXP_23, EC 1.14.14.1
   arachidonate + H+ + NADPH + O2 -> 7-HETE + H2O + NADP+  (cytosol)
   Genes: CYP4F8

437. MAR00931_EXP_24, EC 1.14.14.1
   arachidonate + H+ + NADPH + O2 -> 7-HETE + H2O + NADP+  (cytosol)
   Genes: CYP2B6

438. MAR00931_EXP_25, EC 1.14.14.1
   arachidonate + H+ + NADPH + O2 -> 7-HETE + H2O + NADP+  (cytosol)
   Genes: CYP2F1

439. MAR00931_EXP_26, EC 1.14.14.1
   arachidonate + H+ + NADPH + O2 -> 7-HETE + H2O + NADP+  (cytosol)
   Genes: CYP2A13

440. MAR00931_EXP_27, EC 1.14.14.1
   arachidonate + H+ + NADPH + O2 -> 7-HETE + H2O + NADP+  (cytosol)
   Genes: CYP2A7

441. MAR00931_EXP_28, EC 1.14.14.1
   arachidonate + H+ + NADPH + O2 -> 7-HETE + H2O + NADP+  (cytosol)
   Genes: CYP2A6

442. MAR00931_EXP_3, EC 1.14.14.1
   arachidonate + H+ + NADPH + O2 -> 7-HETE + H2O + NADP+  (cytosol)
   Genes: CYP3A5

443. MAR00931_EXP_4, EC 1.14.14.1
   arachidonate + H+ + NADPH + O2 -> 7-HETE + H2O + NADP+  (cytosol)
   Genes: CYP2C18

444. MAR00931_EXP_5, EC 1.14.14.1
   arachidonate + H+ + NADPH + O2 -> 7-HETE + H2O + NADP+  (cytosol)
   Genes: CYP2E1

445. MAR00931_EXP_6, EC 1.14.14.1
   arachidonate + H+ + NADPH + O2 -> 7-HETE + H2O + NADP+  (cytosol)
   Genes: CYP2J2

446. MAR00931_EXP_7, EC 1.14.14.1
   arachidonate + H+ + NADPH + O2 -> 7-HETE + H2O + NADP+  (cytosol)
   Genes: CYP19A1

447. MAR00931_EXP_8, EC 1.14.14.1
   arachidonate + H+ + NADPH + O2 -> 7-HETE + H2O + NADP+  (cytosol)
   Genes: CYP1B1

448. MAR00931_EXP_9, EC 1.14.14.1
   arachidonate + H+ + NADPH + O2 -> 7-HETE + H2O + NADP+  (cytosol)
   Genes: CYP2C9

449. MAR00932_EXP_1, EC 1.14.14.1
   arachidonate + H+ + NADPH + O2 -> 8-HETE + H2O + NADP+  (cytosol)
   Genes: CYP3A43

450. MAR00932_EXP_10, EC 1.14.14.1
   arachidonate + H+ + NADPH + O2 -> 8-HETE + H2O + NADP+  (cytosol)
   Genes: CYP2C8

451. MAR00932_EXP_11, EC 1.14.14.1
   arachidonate + H+ + NADPH + O2 -> 8-HETE + H2O + NADP+  (cytosol)
   Genes: CYP1A1

452. MAR00932_EXP_12, EC 1.14.14.1
   arachidonate + H+ + NADPH + O2 -> 8-HETE + H2O + NADP+  (cytosol)
   Genes: CYP1A2

453. MAR00932_EXP_13, EC 1.14.14.1
   arachidonate + H+ + NADPH + O2 -> 8-HETE + H2O + NADP+  (cytosol)
   Genes: CYP4B1

454. MAR00932_EXP_14, EC 1.14.14.1
   arachidonate + H+ + NADPH + O2 -> 8-HETE + H2O + NADP+  (cytosol)
   Genes: CYP2U1

455. MAR00932_EXP_15, EC 1.14.14.1
   arachidonate + H+ + NADPH + O2 -> 8-HETE + H2O + NADP+  (cytosol)
   Genes: CYP3A4

456. MAR00932_EXP_16, EC 1.14.14.1
   arachidonate + H+ + NADPH + O2 -> 8-HETE + H2O + NADP+  (cytosol)
   Genes: CYP3A7

457. MAR00932_EXP_17, EC 1.14.14.1
   arachidonate + H+ + NADPH + O2 -> 8-HETE + H2O + NADP+  (cytosol)
   Genes: CYP2C19

458. MAR00932_EXP_18, EC 1.14.14.1
   arachidonate + H+ + NADPH + O2 -> 8-HETE + H2O + NADP+  (cytosol)
   Genes: CYP2S1

459. MAR00932_EXP_19, EC 1.14.14.1
   arachidonate + H+ + NADPH + O2 -> 8-HETE + H2O + NADP+  (cytosol)
   Genes: CYP4F11

460. MAR00932_EXP_2, EC 1.14.14.1
   arachidonate + H+ + NADPH + O2 -> 8-HETE + H2O + NADP+  (cytosol)
   Genes: CYP2D6

461. MAR00932_EXP_20, EC 1.14.14.1
   arachidonate + H+ + NADPH + O2 -> 8-HETE + H2O + NADP+  (cytosol)
   Genes: CYP4Z1

462. MAR00932_EXP_21, EC 1.14.14.1
   arachidonate + H+ + NADPH + O2 -> 8-HETE + H2O + NADP+  (cytosol)
   Genes: CYP4F12

463. MAR00932_EXP_22, EC 1.14.14.1
   arachidonate + H+ + NADPH + O2 -> 8-HETE + H2O + NADP+  (cytosol)
   Genes: CYP4X1

464. MAR00932_EXP_23, EC 1.14.14.1
   arachidonate + H+ + NADPH + O2 -> 8-HETE + H2O + NADP+  (cytosol)
   Genes: CYP4F8

465. MAR00932_EXP_24, EC 1.14.14.1
   arachidonate + H+ + NADPH + O2 -> 8-HETE + H2O + NADP+  (cytosol)
   Genes: CYP2B6

466. MAR00932_EXP_25, EC 1.14.14.1
   arachidonate + H+ + NADPH + O2 -> 8-HETE + H2O + NADP+  (cytosol)
   Genes: CYP2F1

467. MAR00932_EXP_26, EC 1.14.14.1
   arachidonate + H+ + NADPH + O2 -> 8-HETE + H2O + NADP+  (cytosol)
   Genes: CYP2A13

468. MAR00932_EXP_27, EC 1.14.14.1
   arachidonate + H+ + NADPH + O2 -> 8-HETE + H2O + NADP+  (cytosol)
   Genes: CYP2A7

469. MAR00932_EXP_28, EC 1.14.14.1
   arachidonate + H+ + NADPH + O2 -> 8-HETE + H2O + NADP+  (cytosol)
   Genes: CYP2A6

470. MAR00932_EXP_3, EC 1.14.14.1
   arachidonate + H+ + NADPH + O2 -> 8-HETE + H2O + NADP+  (cytosol)
   Genes: CYP3A5

471. MAR00410_EXP_1, EC 3.1.2.2
   arachidonyl-CoA + H2O -> arachidonate + CoA + H+  (cytosol)
   Genes: ACOT7

472. MAR00932_EXP_4, EC 1.14.14.1
   arachidonate + H+ + NADPH + O2 -> 8-HETE + H2O + NADP+  (cytosol)
   Genes: CYP2C18

473. MAR00932_EXP_5, EC 1.14.14.1
   arachidonate + H+ + NADPH + O2 -> 8-HETE + H2O + NADP+  (cytosol)
   Genes: CYP2E1

474. MAR00932_EXP_6, EC 1.14.14.1
   arachidonate + H+ + NADPH + O2 -> 8-HETE + H2O + NADP+  (cytosol)
   Genes: CYP2J2

475. MAR00932_EXP_7, EC 1.14.14.1
   arachidonate + H+ + NADPH + O2 -> 8-HETE + H2O + NADP+  (cytosol)
   Genes: CYP19A1

476. MAR00932_EXP_8, EC 1.14.14.1
   arachidonate + H+ + NADPH + O2 -> 8-HETE + H2O + NADP+  (cytosol)
   Genes: CYP1B1

477. MAR00932_EXP_9, EC 1.14.14.1
   arachidonate + H+ + NADPH + O2 -> 8-HETE + H2O + NADP+  (cytosol)
   Genes: CYP2C9

478. MAR00933_EXP_1, EC 1.14.14.1
   arachidonate + H+ + NADPH + O2 -> 9-HETE + H2O + NADP+  (cytosol)
   Genes: CYP3A43

479. MAR00933_EXP_10, EC 1.14.14.1
   arachidonate + H+ + NADPH + O2 -> 9-HETE + H2O + NADP+  (cytosol)
   Genes: CYP2C8

480. MAR00933_EXP_11, EC 1.14.14.1
   arachidonate + H+ + NADPH + O2 -> 9-HETE + H2O + NADP+  (cytosol)
   Genes: CYP1A1

481. MAR00933_EXP_12, EC 1.14.14.1
   arachidonate + H+ + NADPH + O2 -> 9-HETE + H2O + NADP+  (cytosol)
   Genes: CYP1A2

482. MAR00933_EXP_13, EC 1.14.14.1
   arachidonate + H+ + NADPH + O2 -> 9-HETE + H2O + NADP+  (cytosol)
   Genes: CYP4B1

483. MAR00933_EXP_14, EC 1.14.14.1
   arachidonate + H+ + NADPH + O2 -> 9-HETE + H2O + NADP+  (cytosol)
   Genes: CYP2U1

484. MAR00933_EXP_15, EC 1.14.14.1
   arachidonate + H+ + NADPH + O2 -> 9-HETE + H2O + NADP+  (cytosol)
   Genes: CYP3A4

485. MAR00933_EXP_16, EC 1.14.14.1
   arachidonate + H+ + NADPH + O2 -> 9-HETE + H2O + NADP+  (cytosol)
   Genes: CYP3A7

486. MAR00933_EXP_17, EC 1.14.14.1
   arachidonate + H+ + NADPH + O2 -> 9-HETE + H2O + NADP+  (cytosol)
   Genes: CYP2C19

487. MAR00933_EXP_18, EC 1.14.14.1
   arachidonate + H+ + NADPH + O2 -> 9-HETE + H2O + NADP+  (cytosol)
   Genes: CYP2S1

488. MAR00933_EXP_19, EC 1.14.14.1
   arachidonate + H+ + NADPH + O2 -> 9-HETE + H2O + NADP+  (cytosol)
   Genes: CYP4F11

489. MAR00933_EXP_2, EC 1.14.14.1
   arachidonate + H+ + NADPH + O2 -> 9-HETE + H2O + NADP+  (cytosol)
   Genes: CYP2D6

490. MAR00933_EXP_20, EC 1.14.14.1
   arachidonate + H+ + NADPH + O2 -> 9-HETE + H2O + NADP+  (cytosol)
   Genes: CYP4Z1

491. MAR00933_EXP_21, EC 1.14.14.1
   arachidonate + H+ + NADPH + O2 -> 9-HETE + H2O + NADP+  (cytosol)
   Genes: CYP4F12

492. MAR00933_EXP_22, EC 1.14.14.1
   arachidonate + H+ + NADPH + O2 -> 9-HETE + H2O + NADP+  (cytosol)
   Genes: CYP4X1

493. MAR00933_EXP_23, EC 1.14.14.1
   arachidonate + H+ + NADPH + O2 -> 9-HETE + H2O + NADP+  (cytosol)
   Genes: CYP4F8

494. MAR00933_EXP_24, EC 1.14.14.1
   arachidonate + H+ + NADPH + O2 -> 9-HETE + H2O + NADP+  (cytosol)
   Genes: CYP2B6

495. MAR00933_EXP_25, EC 1.14.14.1
   arachidonate + H+ + NADPH + O2 -> 9-HETE + H2O + NADP+  (cytosol)
   Genes: CYP2F1

496. MAR00933_EXP_26, EC 1.14.14.1
   arachidonate + H+ + NADPH + O2 -> 9-HETE + H2O + NADP+  (cytosol)
   Genes: CYP2A13

497. MAR00933_EXP_27, EC 1.14.14.1
   arachidonate + H+ + NADPH + O2 -> 9-HETE + H2O + NADP+  (cytosol)
   Genes: CYP2A7

498. MAR00933_EXP_28, EC 1.14.14.1
   arachidonate + H+ + NADPH + O2 -> 9-HETE + H2O + NADP+  (cytosol)
   Genes: CYP2A6

499. MAR00933_EXP_3, EC 1.14.14.1
   arachidonate + H+ + NADPH + O2 -> 9-HETE + H2O + NADP+  (cytosol)
   Genes: CYP3A5

500. MAR00933_EXP_4, EC 1.14.14.1
   arachidonate + H+ + NADPH + O2 -> 9-HETE + H2O + NADP+  (cytosol)
   Genes: CYP2C18

501. MAR00933_EXP_5, EC 1.14.14.1
   arachidonate + H+ + NADPH + O2 -> 9-HETE + H2O + NADP+  (cytosol)
   Genes: CYP2E1

502. MAR00933_EXP_6, EC 1.14.14.1
   arachidonate + H+ + NADPH + O2 -> 9-HETE + H2O + NADP+  (cytosol)
   Genes: CYP2J2

503. MAR00933_EXP_7, EC 1.14.14.1
   arachidonate + H+ + NADPH + O2 -> 9-HETE + H2O + NADP+  (cytosol)
   Genes: CYP19A1

504. MAR00933_EXP_8, EC 1.14.14.1
   arachidonate + H+ + NADPH + O2 -> 9-HETE + H2O + NADP+  (cytosol)
   Genes: CYP1B1

505. MAR00933_EXP_9, EC 1.14.14.1
   arachidonate + H+ + NADPH + O2 -> 9-HETE + H2O + NADP+  (cytosol)
   Genes: CYP2C9

506. MAR00934_EXP_1, EC 1.14.14.1
   arachidonate + H+ + NADPH + O2 -> 10-HETE + H2O + NADP+  (cytosol)
   Genes: CYP3A43

507. MAR00934_EXP_10, EC 1.14.14.1
   arachidonate + H+ + NADPH + O2 -> 10-HETE + H2O + NADP+  (cytosol)
   Genes: CYP2C8

508. MAR00934_EXP_11, EC 1.14.14.1
   arachidonate + H+ + NADPH + O2 -> 10-HETE + H2O + NADP+  (cytosol)
   Genes: CYP1A1

509. MAR00934_EXP_12, EC 1.14.14.1
   arachidonate + H+ + NADPH + O2 -> 10-HETE + H2O + NADP+  (cytosol)
   Genes: CYP1A2

510. MAR00934_EXP_13, EC 1.14.14.1
   arachidonate + H+ + NADPH + O2 -> 10-HETE + H2O + NADP+  (cytosol)
   Genes: CYP4B1

511. MAR00934_EXP_14, EC 1.14.14.1
   arachidonate + H+ + NADPH + O2 -> 10-HETE + H2O + NADP+  (cytosol)
   Genes: CYP2U1

512. MAR00934_EXP_15, EC 1.14.14.1
   arachidonate + H+ + NADPH + O2 -> 10-HETE + H2O + NADP+  (cytosol)
   Genes: CYP3A4

513. MAR00934_EXP_16, EC 1.14.14.1
   arachidonate + H+ + NADPH + O2 -> 10-HETE + H2O + NADP+  (cytosol)
   Genes: CYP3A7

514. MAR00934_EXP_17, EC 1.14.14.1
   arachidonate + H+ + NADPH + O2 -> 10-HETE + H2O + NADP+  (cytosol)
   Genes: CYP2C19

515. MAR00934_EXP_18, EC 1.14.14.1
   arachidonate + H+ + NADPH + O2 -> 10-HETE + H2O + NADP+  (cytosol)
   Genes: CYP2S1

516. MAR00934_EXP_19, EC 1.14.14.1
   arachidonate + H+ + NADPH + O2 -> 10-HETE + H2O + NADP+  (cytosol)
   Genes: CYP4F11

517. MAR00934_EXP_2, EC 1.14.14.1
   arachidonate + H+ + NADPH + O2 -> 10-HETE + H2O + NADP+  (cytosol)
   Genes: CYP2D6

518. MAR00934_EXP_20, EC 1.14.14.1
   arachidonate + H+ + NADPH + O2 -> 10-HETE + H2O + NADP+  (cytosol)
   Genes: CYP4Z1

519. MAR00934_EXP_21, EC 1.14.14.1
   arachidonate + H+ + NADPH + O2 -> 10-HETE + H2O + NADP+  (cytosol)
   Genes: CYP4F12

520. MAR00934_EXP_22, EC 1.14.14.1
   arachidonate + H+ + NADPH + O2 -> 10-HETE + H2O + NADP+  (cytosol)
   Genes: CYP4X1

521. MAR00934_EXP_23, EC 1.14.14.1
   arachidonate + H+ + NADPH + O2 -> 10-HETE + H2O + NADP+  (cytosol)
   Genes: CYP4F8

522. MAR00410_EXP_2, EC 3.1.2.2
   arachidonyl-CoA + H2O -> arachidonate + CoA + H+  (cytosol)
   Genes: ACOT2

523. MAR00934_EXP_24, EC 1.14.14.1
   arachidonate + H+ + NADPH + O2 -> 10-HETE + H2O + NADP+  (cytosol)
   Genes: CYP2B6

524. MAR00934_EXP_25, EC 1.14.14.1
   arachidonate + H+ + NADPH + O2 -> 10-HETE + H2O + NADP+  (cytosol)
   Genes: CYP2F1

525. MAR00934_EXP_26, EC 1.14.14.1
   arachidonate + H+ + NADPH + O2 -> 10-HETE + H2O + NADP+  (cytosol)
   Genes: CYP2A13

526. MAR00934_EXP_27, EC 1.14.14.1
   arachidonate + H+ + NADPH + O2 -> 10-HETE + H2O + NADP+  (cytosol)
   Genes: CYP2A7

527. MAR00934_EXP_28, EC 1.14.14.1
   arachidonate + H+ + NADPH + O2 -> 10-HETE + H2O + NADP+  (cytosol)
   Genes: CYP2A6

528. MAR00934_EXP_3, EC 1.14.14.1
   arachidonate + H+ + NADPH + O2 -> 10-HETE + H2O + NADP+  (cytosol)
   Genes: CYP3A5

529. MAR00934_EXP_4, EC 1.14.14.1
   arachidonate + H+ + NADPH + O2 -> 10-HETE + H2O + NADP+  (cytosol)
   Genes: CYP2C18

530. MAR00934_EXP_5, EC 1.14.14.1
   arachidonate + H+ + NADPH + O2 -> 10-HETE + H2O + NADP+  (cytosol)
   Genes: CYP2E1

531. MAR00934_EXP_6, EC 1.14.14.1
   arachidonate + H+ + NADPH + O2 -> 10-HETE + H2O + NADP+  (cytosol)
   Genes: CYP2J2

532. MAR00934_EXP_7, EC 1.14.14.1
   arachidonate + H+ + NADPH + O2 -> 10-HETE + H2O + NADP+  (cytosol)
   Genes: CYP19A1

533. MAR00934_EXP_8, EC 1.14.14.1
   arachidonate + H+ + NADPH + O2 -> 10-HETE + H2O + NADP+  (cytosol)
   Genes: CYP1B1

534. MAR00934_EXP_9, EC 1.14.14.1
   arachidonate + H+ + NADPH + O2 -> 10-HETE + H2O + NADP+  (cytosol)
   Genes: CYP2C9

535. MAR00935_EXP_1, EC 1.14.14.1
   arachidonate + H+ + NADPH + O2 -> 11-HETE + H2O + NADP+  (cytosol)
   Genes: CYP3A43

536. MAR00935_EXP_10, EC 1.14.14.1
   arachidonate + H+ + NADPH + O2 -> 11-HETE + H2O + NADP+  (cytosol)
   Genes: CYP2C8

537. MAR00935_EXP_11, EC 1.14.14.1
   arachidonate + H+ + NADPH + O2 -> 11-HETE + H2O + NADP+  (cytosol)
   Genes: CYP1A1

538. MAR00935_EXP_12, EC 1.14.14.1
   arachidonate + H+ + NADPH + O2 -> 11-HETE + H2O + NADP+  (cytosol)
   Genes: CYP1A2

539. MAR00935_EXP_13, EC 1.14.14.1
   arachidonate + H+ + NADPH + O2 -> 11-HETE + H2O + NADP+  (cytosol)
   Genes: CYP4B1

540. MAR00935_EXP_14, EC 1.14.14.1
   arachidonate + H+ + NADPH + O2 -> 11-HETE + H2O + NADP+  (cytosol)
   Genes: CYP2U1

541. MAR00935_EXP_15, EC 1.14.14.1
   arachidonate + H+ + NADPH + O2 -> 11-HETE + H2O + NADP+  (cytosol)
   Genes: CYP3A4

542. MAR00935_EXP_16, EC 1.14.14.1
   arachidonate + H+ + NADPH + O2 -> 11-HETE + H2O + NADP+  (cytosol)
   Genes: CYP3A7

543. MAR00935_EXP_17, EC 1.14.14.1
   arachidonate + H+ + NADPH + O2 -> 11-HETE + H2O + NADP+  (cytosol)
   Genes: CYP2C19

544. MAR00935_EXP_18, EC 1.14.14.1
   arachidonate + H+ + NADPH + O2 -> 11-HETE + H2O + NADP+  (cytosol)
   Genes: CYP2S1

545. MAR00935_EXP_19, EC 1.14.14.1
   arachidonate + H+ + NADPH + O2 -> 11-HETE + H2O + NADP+  (cytosol)
   Genes: CYP4F11

546. MAR00935_EXP_2, EC 1.14.14.1
   arachidonate + H+ + NADPH + O2 -> 11-HETE + H2O + NADP+  (cytosol)
   Genes: CYP2D6

547. MAR00935_EXP_20, EC 1.14.14.1
   arachidonate + H+ + NADPH + O2 -> 11-HETE + H2O + NADP+  (cytosol)
   Genes: CYP4Z1

548. MAR00935_EXP_21, EC 1.14.14.1
   arachidonate + H+ + NADPH + O2 -> 11-HETE + H2O + NADP+  (cytosol)
   Genes: CYP4F12

549. MAR00935_EXP_22, EC 1.14.14.1
   arachidonate + H+ + NADPH + O2 -> 11-HETE + H2O + NADP+  (cytosol)
   Genes: CYP4X1

550. MAR00935_EXP_23, EC 1.14.14.1
   arachidonate + H+ + NADPH + O2 -> 11-HETE + H2O + NADP+  (cytosol)
   Genes: CYP4F8

551. MAR00935_EXP_24, EC 1.14.14.1
   arachidonate + H+ + NADPH + O2 -> 11-HETE + H2O + NADP+  (cytosol)
   Genes: CYP2B6

552. MAR00935_EXP_25, EC 1.14.14.1
   arachidonate + H+ + NADPH + O2 -> 11-HETE + H2O + NADP+  (cytosol)
   Genes: CYP2F1

553. MAR00935_EXP_26, EC 1.14.14.1
   arachidonate + H+ + NADPH + O2 -> 11-HETE + H2O + NADP+  (cytosol)
   Genes: CYP2A13

554. MAR00935_EXP_27, EC 1.14.14.1
   arachidonate + H+ + NADPH + O2 -> 11-HETE + H2O + NADP+  (cytosol)
   Genes: CYP2A7

555. MAR00935_EXP_28, EC 1.14.14.1
   arachidonate + H+ + NADPH + O2 -> 11-HETE + H2O + NADP+  (cytosol)
   Genes: CYP2A6

556. MAR00935_EXP_3, EC 1.14.14.1
   arachidonate + H+ + NADPH + O2 -> 11-HETE + H2O + NADP+  (cytosol)
   Genes: CYP3A5

557. MAR00935_EXP_4, EC 1.14.14.1
   arachidonate + H+ + NADPH + O2 -> 11-HETE + H2O + NADP+  (cytosol)
   Genes: CYP2C18

558. MAR00935_EXP_5, EC 1.14.14.1
   arachidonate + H+ + NADPH + O2 -> 11-HETE + H2O + NADP+  (cytosol)
   Genes: CYP2E1

559. MAR00935_EXP_6, EC 1.14.14.1
   arachidonate + H+ + NADPH + O2 -> 11-HETE + H2O + NADP+  (cytosol)
   Genes: CYP2J2

560. MAR00935_EXP_7, EC 1.14.14.1
   arachidonate + H+ + NADPH + O2 -> 11-HETE + H2O + NADP+  (cytosol)
   Genes: CYP19A1

561. MAR00935_EXP_8, EC 1.14.14.1
   arachidonate + H+ + NADPH + O2 -> 11-HETE + H2O + NADP+  (cytosol)
   Genes: CYP1B1

562. MAR00935_EXP_9, EC 1.14.14.1
   arachidonate + H+ + NADPH + O2 -> 11-HETE + H2O + NADP+  (cytosol)
   Genes: CYP2C9

563. MAR00936_EXP_1, EC 1.14.14.1
   arachidonate + H+ + NADPH + O2 -> 13-HETE + H2O + NADP+  (cytosol)
   Genes: CYP3A43

564. MAR00936_EXP_10, EC 1.14.14.1
   arachidonate + H+ + NADPH + O2 -> 13-HETE + H2O + NADP+  (cytosol)
   Genes: CYP2C8

565. MAR00936_EXP_11, EC 1.14.14.1
   arachidonate + H+ + NADPH + O2 -> 13-HETE + H2O + NADP+  (cytosol)
   Genes: CYP1A1

566. MAR00936_EXP_12, EC 1.14.14.1
   arachidonate + H+ + NADPH + O2 -> 13-HETE + H2O + NADP+  (cytosol)
   Genes: CYP1A2

567. MAR00936_EXP_13, EC 1.14.14.1
   arachidonate + H+ + NADPH + O2 -> 13-HETE + H2O + NADP+  (cytosol)
   Genes: CYP4B1

568. MAR00936_EXP_14, EC 1.14.14.1
   arachidonate + H+ + NADPH + O2 -> 13-HETE + H2O + NADP+  (cytosol)
   Genes: CYP2U1

569. MAR00936_EXP_15, EC 1.14.14.1
   arachidonate + H+ + NADPH + O2 -> 13-HETE + H2O + NADP+  (cytosol)
   Genes: CYP3A4

570. MAR00936_EXP_16, EC 1.14.14.1
   arachidonate + H+ + NADPH + O2 -> 13-HETE + H2O + NADP+  (cytosol)
   Genes: CYP3A7

571. MAR00936_EXP_17, EC 1.14.14.1
   arachidonate + H+ + NADPH + O2 -> 13-HETE + H2O + NADP+  (cytosol)
   Genes: CYP2C19

572. MAR00936_EXP_18, EC 1.14.14.1
   arachidonate + H+ + NADPH + O2 -> 13-HETE + H2O + NADP+  (cytosol)
   Genes: CYP2S1

573. MAR00410_EXP_3, EC 3.1.2.2
   arachidonyl-CoA + H2O -> arachidonate + CoA + H+  (cytosol)
   Genes: BAAT

574. MAR00936_EXP_19, EC 1.14.14.1
   arachidonate + H+ + NADPH + O2 -> 13-HETE + H2O + NADP+  (cytosol)
   Genes: CYP4F11

575. MAR00936_EXP_2, EC 1.14.14.1
   arachidonate + H+ + NADPH + O2 -> 13-HETE + H2O + NADP+  (cytosol)
   Genes: CYP2D6

576. MAR00936_EXP_20, EC 1.14.14.1
   arachidonate + H+ + NADPH + O2 -> 13-HETE + H2O + NADP+  (cytosol)
   Genes: CYP4Z1

577. MAR00936_EXP_21, EC 1.14.14.1
   arachidonate + H+ + NADPH + O2 -> 13-HETE + H2O + NADP+  (cytosol)
   Genes: CYP4F12

578. MAR00936_EXP_22, EC 1.14.14.1
   arachidonate + H+ + NADPH + O2 -> 13-HETE + H2O + NADP+  (cytosol)
   Genes: CYP4X1

579. MAR00936_EXP_23, EC 1.14.14.1
   arachidonate + H+ + NADPH + O2 -> 13-HETE + H2O + NADP+  (cytosol)
   Genes: CYP4F8

580. MAR00936_EXP_24, EC 1.14.14.1
   arachidonate + H+ + NADPH + O2 -> 13-HETE + H2O + NADP+  (cytosol)
   Genes: CYP2B6

581. MAR00936_EXP_25, EC 1.14.14.1
   arachidonate + H+ + NADPH + O2 -> 13-HETE + H2O + NADP+  (cytosol)
   Genes: CYP2F1

582. MAR00936_EXP_26, EC 1.14.14.1
   arachidonate + H+ + NADPH + O2 -> 13-HETE + H2O + NADP+  (cytosol)
   Genes: CYP2A13

583. MAR00936_EXP_27, EC 1.14.14.1
   arachidonate + H+ + NADPH + O2 -> 13-HETE + H2O + NADP+  (cytosol)
   Genes: CYP2A7

584. MAR00936_EXP_28, EC 1.14.14.1
   arachidonate + H+ + NADPH + O2 -> 13-HETE + H2O + NADP+  (cytosol)
   Genes: CYP2A6

585. MAR00936_EXP_3, EC 1.14.14.1
   arachidonate + H+ + NADPH + O2 -> 13-HETE + H2O + NADP+  (cytosol)
   Genes: CYP3A5

586. MAR00936_EXP_4, EC 1.14.14.1
   arachidonate + H+ + NADPH + O2 -> 13-HETE + H2O + NADP+  (cytosol)
   Genes: CYP2C18

587. MAR00936_EXP_5, EC 1.14.14.1
   arachidonate + H+ + NADPH + O2 -> 13-HETE + H2O + NADP+  (cytosol)
   Genes: CYP2E1

588. MAR00936_EXP_6, EC 1.14.14.1
   arachidonate + H+ + NADPH + O2 -> 13-HETE + H2O + NADP+  (cytosol)
   Genes: CYP2J2

589. MAR00936_EXP_7, EC 1.14.14.1
   arachidonate + H+ + NADPH + O2 -> 13-HETE + H2O + NADP+  (cytosol)
   Genes: CYP19A1

590. MAR00936_EXP_8, EC 1.14.14.1
   arachidonate + H+ + NADPH + O2 -> 13-HETE + H2O + NADP+  (cytosol)
   Genes: CYP1B1

591. MAR00936_EXP_9, EC 1.14.14.1
   arachidonate + H+ + NADPH + O2 -> 13-HETE + H2O + NADP+  (cytosol)
   Genes: CYP2C9

592. MAR00937_EXP_1, EC 1.14.14.1
   arachidonate + H+ + NADPH + O2 -> 16(R)-HETE + H2O + NADP+  (cytosol)
   Genes: CYP3A43

593. MAR00937_EXP_10, EC 1.14.14.1
   arachidonate + H+ + NADPH + O2 -> 16(R)-HETE + H2O + NADP+  (cytosol)
   Genes: CYP2C8

594. MAR00937_EXP_11, EC 1.14.14.1
   arachidonate + H+ + NADPH + O2 -> 16(R)-HETE + H2O + NADP+  (cytosol)
   Genes: CYP1A1

595. MAR00937_EXP_12, EC 1.14.14.1
   arachidonate + H+ + NADPH + O2 -> 16(R)-HETE + H2O + NADP+  (cytosol)
   Genes: CYP1A2

596. MAR00937_EXP_13, EC 1.14.14.1
   arachidonate + H+ + NADPH + O2 -> 16(R)-HETE + H2O + NADP+  (cytosol)
   Genes: CYP4B1

597. MAR00937_EXP_14, EC 1.14.14.1
   arachidonate + H+ + NADPH + O2 -> 16(R)-HETE + H2O + NADP+  (cytosol)
   Genes: CYP2U1

598. MAR00937_EXP_15, EC 1.14.14.1
   arachidonate + H+ + NADPH + O2 -> 16(R)-HETE + H2O + NADP+  (cytosol)
   Genes: CYP3A4

599. MAR00937_EXP_16, EC 1.14.14.1
   arachidonate + H+ + NADPH + O2 -> 16(R)-HETE + H2O + NADP+  (cytosol)
   Genes: CYP3A7

600. MAR00937_EXP_17, EC 1.14.14.1
   arachidonate + H+ + NADPH + O2 -> 16(R)-HETE + H2O + NADP+  (cytosol)
   Genes: CYP2C19

601. MAR00937_EXP_18, EC 1.14.14.1
   arachidonate + H+ + NADPH + O2 -> 16(R)-HETE + H2O + NADP+  (cytosol)
   Genes: CYP2S1

602. MAR00937_EXP_19, EC 1.14.14.1
   arachidonate + H+ + NADPH + O2 -> 16(R)-HETE + H2O + NADP+  (cytosol)
   Genes: CYP4F11

603. MAR00937_EXP_2, EC 1.14.14.1
   arachidonate + H+ + NADPH + O2 -> 16(R)-HETE + H2O + NADP+  (cytosol)
   Genes: CYP2D6

604. MAR00937_EXP_20, EC 1.14.14.1
   arachidonate + H+ + NADPH + O2 -> 16(R)-HETE + H2O + NADP+  (cytosol)
   Genes: CYP4Z1

605. MAR00937_EXP_21, EC 1.14.14.1
   arachidonate + H+ + NADPH + O2 -> 16(R)-HETE + H2O + NADP+  (cytosol)
   Genes: CYP4F12

606. MAR00937_EXP_22, EC 1.14.14.1
   arachidonate + H+ + NADPH + O2 -> 16(R)-HETE + H2O + NADP+  (cytosol)
   Genes: CYP4X1

607. MAR00937_EXP_23, EC 1.14.14.1
   arachidonate + H+ + NADPH + O2 -> 16(R)-HETE + H2O + NADP+  (cytosol)
   Genes: CYP4F8

608. MAR00937_EXP_24, EC 1.14.14.1
   arachidonate + H+ + NADPH + O2 -> 16(R)-HETE + H2O + NADP+  (cytosol)
   Genes: CYP2B6

609. MAR00937_EXP_25, EC 1.14.14.1
   arachidonate + H+ + NADPH + O2 -> 16(R)-HETE + H2O + NADP+  (cytosol)
   Genes: CYP2F1

610. MAR00937_EXP_26, EC 1.14.14.1
   arachidonate + H+ + NADPH + O2 -> 16(R)-HETE + H2O + NADP+  (cytosol)
   Genes: CYP2A13

611. MAR00937_EXP_27, EC 1.14.14.1
   arachidonate + H+ + NADPH + O2 -> 16(R)-HETE + H2O + NADP+  (cytosol)
   Genes: CYP2A7

612. MAR00937_EXP_28, EC 1.14.14.1
   arachidonate + H+ + NADPH + O2 -> 16(R)-HETE + H2O + NADP+  (cytosol)
   Genes: CYP2A6

613. MAR00937_EXP_3, EC 1.14.14.1
   arachidonate + H+ + NADPH + O2 -> 16(R)-HETE + H2O + NADP+  (cytosol)
   Genes: CYP3A5

614. MAR00937_EXP_4, EC 1.14.14.1
   arachidonate + H+ + NADPH + O2 -> 16(R)-HETE + H2O + NADP+  (cytosol)
   Genes: CYP2C18

615. MAR00937_EXP_5, EC 1.14.14.1
   arachidonate + H+ + NADPH + O2 -> 16(R)-HETE + H2O + NADP+  (cytosol)
   Genes: CYP2E1

616. MAR00937_EXP_6, EC 1.14.14.1
   arachidonate + H+ + NADPH + O2 -> 16(R)-HETE + H2O + NADP+  (cytosol)
   Genes: CYP2J2

617. MAR00937_EXP_7, EC 1.14.14.1
   arachidonate + H+ + NADPH + O2 -> 16(R)-HETE + H2O + NADP+  (cytosol)
   Genes: CYP19A1

618. MAR00937_EXP_8, EC 1.14.14.1
   arachidonate + H+ + NADPH + O2 -> 16(R)-HETE + H2O + NADP+  (cytosol)
   Genes: CYP1B1

619. MAR00937_EXP_9, EC 1.14.14.1
   arachidonate + H+ + NADPH + O2 -> 16(R)-HETE + H2O + NADP+  (cytosol)
   Genes: CYP2C9

620. MAR00938_EXP_1, EC 1.14.14.1
   arachidonate + H+ + NADPH + O2 -> 17-HETE + H2O + NADP+  (cytosol)
   Genes: CYP3A43

621. MAR00938_EXP_10, EC 1.14.14.1
   arachidonate + H+ + NADPH + O2 -> 17-HETE + H2O + NADP+  (cytosol)
   Genes: CYP2C8

622. MAR00938_EXP_11, EC 1.14.14.1
   arachidonate + H+ + NADPH + O2 -> 17-HETE + H2O + NADP+  (cytosol)
   Genes: CYP1A1

623. MAR00938_EXP_12, EC 1.14.14.1
   arachidonate + H+ + NADPH + O2 -> 17-HETE + H2O + NADP+  (cytosol)
   Genes: CYP1A2

624. MAR00410_EXP_4, EC 3.1.2.2
   arachidonyl-CoA + H2O -> arachidonate + CoA + H+  (cytosol)
   Genes: ACOT4

625. MAR00938_EXP_13, EC 1.14.14.1
   arachidonate + H+ + NADPH + O2 -> 17-HETE + H2O + NADP+  (cytosol)
   Genes: CYP4B1

626. MAR00938_EXP_14, EC 1.14.14.1
   arachidonate + H+ + NADPH + O2 -> 17-HETE + H2O + NADP+  (cytosol)
   Genes: CYP2U1

627. MAR00938_EXP_15, EC 1.14.14.1
   arachidonate + H+ + NADPH + O2 -> 17-HETE + H2O + NADP+  (cytosol)
   Genes: CYP3A4

628. MAR00938_EXP_16, EC 1.14.14.1
   arachidonate + H+ + NADPH + O2 -> 17-HETE + H2O + NADP+  (cytosol)
   Genes: CYP3A7

629. MAR00938_EXP_17, EC 1.14.14.1
   arachidonate + H+ + NADPH + O2 -> 17-HETE + H2O + NADP+  (cytosol)
   Genes: CYP2C19

630. MAR00938_EXP_18, EC 1.14.14.1
   arachidonate + H+ + NADPH + O2 -> 17-HETE + H2O + NADP+  (cytosol)
   Genes: CYP2S1

631. MAR00938_EXP_19, EC 1.14.14.1
   arachidonate + H+ + NADPH + O2 -> 17-HETE + H2O + NADP+  (cytosol)
   Genes: CYP4F11

632. MAR00938_EXP_2, EC 1.14.14.1
   arachidonate + H+ + NADPH + O2 -> 17-HETE + H2O + NADP+  (cytosol)
   Genes: CYP2D6

633. MAR00938_EXP_20, EC 1.14.14.1
   arachidonate + H+ + NADPH + O2 -> 17-HETE + H2O + NADP+  (cytosol)
   Genes: CYP4Z1

634. MAR00938_EXP_21, EC 1.14.14.1
   arachidonate + H+ + NADPH + O2 -> 17-HETE + H2O + NADP+  (cytosol)
   Genes: CYP4F12

635. MAR00938_EXP_22, EC 1.14.14.1
   arachidonate + H+ + NADPH + O2 -> 17-HETE + H2O + NADP+  (cytosol)
   Genes: CYP4X1

636. MAR00938_EXP_23, EC 1.14.14.1
   arachidonate + H+ + NADPH + O2 -> 17-HETE + H2O + NADP+  (cytosol)
   Genes: CYP4F8

637. MAR00938_EXP_24, EC 1.14.14.1
   arachidonate + H+ + NADPH + O2 -> 17-HETE + H2O + NADP+  (cytosol)
   Genes: CYP2B6

638. MAR00938_EXP_25, EC 1.14.14.1
   arachidonate + H+ + NADPH + O2 -> 17-HETE + H2O + NADP+  (cytosol)
   Genes: CYP2F1

639. MAR00938_EXP_26, EC 1.14.14.1
   arachidonate + H+ + NADPH + O2 -> 17-HETE + H2O + NADP+  (cytosol)
   Genes: CYP2A13

640. MAR00938_EXP_27, EC 1.14.14.1
   arachidonate + H+ + NADPH + O2 -> 17-HETE + H2O + NADP+  (cytosol)
   Genes: CYP2A7

641. MAR00938_EXP_28, EC 1.14.14.1
   arachidonate + H+ + NADPH + O2 -> 17-HETE + H2O + NADP+  (cytosol)
   Genes: CYP2A6

642. MAR00938_EXP_3, EC 1.14.14.1
   arachidonate + H+ + NADPH + O2 -> 17-HETE + H2O + NADP+  (cytosol)
   Genes: CYP3A5

643. MAR00938_EXP_4, EC 1.14.14.1
   arachidonate + H+ + NADPH + O2 -> 17-HETE + H2O + NADP+  (cytosol)
   Genes: CYP2C18

644. MAR00938_EXP_5, EC 1.14.14.1
   arachidonate + H+ + NADPH + O2 -> 17-HETE + H2O + NADP+  (cytosol)
   Genes: CYP2E1

645. MAR00938_EXP_6, EC 1.14.14.1
   arachidonate + H+ + NADPH + O2 -> 17-HETE + H2O + NADP+  (cytosol)
   Genes: CYP2J2

646. MAR00938_EXP_7, EC 1.14.14.1
   arachidonate + H+ + NADPH + O2 -> 17-HETE + H2O + NADP+  (cytosol)
   Genes: CYP19A1

647. MAR00938_EXP_8, EC 1.14.14.1
   arachidonate + H+ + NADPH + O2 -> 17-HETE + H2O + NADP+  (cytosol)
   Genes: CYP1B1

648. MAR00938_EXP_9, EC 1.14.14.1
   arachidonate + H+ + NADPH + O2 -> 17-HETE + H2O + NADP+  (cytosol)
   Genes: CYP2C9

649. MAR00939_EXP_1, EC 1.14.14.1
   arachidonate + H+ + NADPH + O2 -> 18-HETE + H2O + NADP+  (cytosol)
   Genes: CYP3A43

650. MAR00939_EXP_10, EC 1.14.14.1
   arachidonate + H+ + NADPH + O2 -> 18-HETE + H2O + NADP+  (cytosol)
   Genes: CYP2C8

651. MAR00939_EXP_11, EC 1.14.14.1
   arachidonate + H+ + NADPH + O2 -> 18-HETE + H2O + NADP+  (cytosol)
   Genes: CYP1A1

652. MAR00939_EXP_12, EC 1.14.14.1
   arachidonate + H+ + NADPH + O2 -> 18-HETE + H2O + NADP+  (cytosol)
   Genes: CYP1A2

653. MAR00939_EXP_13, EC 1.14.14.1
   arachidonate + H+ + NADPH + O2 -> 18-HETE + H2O + NADP+  (cytosol)
   Genes: CYP4B1

654. MAR00939_EXP_14, EC 1.14.14.1
   arachidonate + H+ + NADPH + O2 -> 18-HETE + H2O + NADP+  (cytosol)
   Genes: CYP2U1

655. MAR00939_EXP_15, EC 1.14.14.1
   arachidonate + H+ + NADPH + O2 -> 18-HETE + H2O + NADP+  (cytosol)
   Genes: CYP3A4

656. MAR00939_EXP_16, EC 1.14.14.1
   arachidonate + H+ + NADPH + O2 -> 18-HETE + H2O + NADP+  (cytosol)
   Genes: CYP3A7

657. MAR00939_EXP_17, EC 1.14.14.1
   arachidonate + H+ + NADPH + O2 -> 18-HETE + H2O + NADP+  (cytosol)
   Genes: CYP2C19

658. MAR00939_EXP_18, EC 1.14.14.1
   arachidonate + H+ + NADPH + O2 -> 18-HETE + H2O + NADP+  (cytosol)
   Genes: CYP2S1

659. MAR00939_EXP_19, EC 1.14.14.1
   arachidonate + H+ + NADPH + O2 -> 18-HETE + H2O + NADP+  (cytosol)
   Genes: CYP4F11

660. MAR00939_EXP_2, EC 1.14.14.1
   arachidonate + H+ + NADPH + O2 -> 18-HETE + H2O + NADP+  (cytosol)
   Genes: CYP2D6